Alginate biosynthesis in an organism or community that the file does not name
Subsystem of SRR9206319.asm1 (Gibbons-Lab/2021_microbiome_course_data), a genome-scale metabolic model of an organism or community that the file does not name. It holds 4 reactions and 2 genes.
The model file names no subsystems; reactions are grouped by the subsystem or pathway that their identifiers have in BiGG, VMH, KEGG or MetaCyc, so a group may be only a fragment of its pathway.

reaction | equation | compartment | EC | gene rule | PMID
GDP mannose 6 dehydrogenase | GDP-D-mannose + H2O + 2 NAD+ -> GDP D mannuronate + 3 H+ + 2 NADH | cytosol | - | k141_257_18 | -
Prealginate biosynthesis from KT2440 | 5 GDP D mannuronate [cytosol] + H2O [cytosol] -> 5 GDP [cytosol] + 5 H+ [periplasm] + Prealginate KT2440 beta 1 4 linked copolymers of beta D mannuronic acid 5 units [periplasm] | several | - | - | -
O Acetylation of Alginate  5 units   acetyl coa dependent | 5 Acetyl-CoA [cytosol] + Prealginate KT2440 beta 1 4 linked copolymers of beta D mannuronic acid 5 units [periplasm] -> Alginate 5 units of D mannuronate completelly acetylated [periplasm] + 5 CoA [cytosol] | several | - | k141_433_106 | -
Alginate secretion  AlgE dependent | Alginate 5 units of D mannuronate completelly acetylated [periplasm] -> Alginate 5 units of D mannuronate completelly acetylated [extracellular space] | several | - | - | -